1428.0 (lanl/friendlyNets): glycine biosynthesis II
Organism: Bacillus thuringiensis
3 reactions.
The model file names no subsystems; reactions are grouped by the subsystem or pathway that their identifiers have in BiGG, VMH, KEGG or MetaCyc, so a group may be only a fragment of its pathway.

- DIHYDROLIPOYL-GCVH + NAD => PROTEIN-LIPOYLLYSINE + NADH + H+ in the cytosol. RXN-8629 (EC 1.8.1.4), no gene assigned.
- Glycine + H+ + PROTEIN-LIPOYLLYSINE => CO2 + AMINOMETHYLDIHYDROLIPOYL-GCVH in the cytosol. glycine:H-protein-lipoyllysine oxidoreductase (decarboxylating, acceptor-amino-methylating) (EC 1.4.4.2), no gene assigned.
- AMINOMETHYLDIHYDROLIPOYL-GCVH + Tetrahydrofolate => NH3 + 5-10-Methylenetetrahydrofolate + DIHYDROLIPOYL-GCVH in the cytosol. [protein]-8-S-aminomethyldihydrolipoyllysine:tetrahydrofolate aminomethyltransferase (ammonia-forming) (EC 2.1.2.10), no gene assigned.